One subsystem of SRR9219846.asm1 (Gibbons-Lab/2021_microbiome_course_data), a genome-scale metabolic model of an organism or community that the file does not name: 3 reactions and 5 genes.
The model file names no subsystems; reactions are grouped by the subsystem or pathway that their identifiers have in BiGG, VMH, KEGG or MetaCyc, so a group may be only a fragment of its pathway.

reaction | equation | compartment | EC | gene rule | PMID
3-oxoadipate CoA-transferase | 3-Oxoadipate + Succinyl-CoA → 3-Oxoadipyl-CoA + Succinate | cytosol | 2.8.3.6 | k141_123_32 and k141_123_33 | -
Benzoate 1,2-dioxygenase | Benzoate + H+ + Nicotinamide adenine dinucleotide - reduced + O2 → Cis-1,2-Dihydroxycyclohexa-3,5-diene-1-carboxylate + Nicotinamide adenine dinucleotide | cytosol | 1.14.12.10 | k141_99_89 | -
1,2-dihydrodihydroxybenzoate dehydrogenase | Cis-1,2-Dihydroxycyclohexa-3,5-diene-1-carboxylate + Nicotinamide adenine dinucleotide → Catechol + CO2 + Nicotinamide adenine dinucleotide - reduced | cytosol | 1.3.1.25 | k141_288_23 or k141_47_45 | -

Subsystem: Aromatic Compounds Degradation, B Ketoadipate pathway